MetaCyc:gluconeogenesis I in an organism or community that the file does not name
Subsystem of Model Exported from COBRA Toolbox (emilpaulitz/PCM), a genome-scale metabolic model of an organism or community that the file does not name. It holds 10 reactions and 29 genes.

1. (S)-Malate:NADP+ oxidoreductase(oxaloacetate-decarboxylating) (R00216), EC 1.1.1.40
   Nicotinamide adenine dinucleotide phosphate + Malate -> Nicotinamide adenine dinucleotide phosphate - reduced + CO2, carbon dioxide + Pyruvate  (chloroplast)
   Genes: lcl_NC_033794.1_prot_XP_020249789.1_2524 or lcl_NC_033798.1_prot_XP_020264896.1_3163 or lcl_NC_033798.1_prot_XP_020264897.1_3164 or lcl_NC_033799.1_prot_XP_020269225.1_1574

2. ATP:pyruvate,water phosphotransferase (R00199), EC 2.7.9.2
   H2O, water + Adenosine 5-triphosphate + Pyruvate -> Orthophosphate + Adenosine 5-monophosphate + Phosphoenolpyruvate + 2 H+, proton  (chloroplast)
   Genes: GRMZM2G412611_T01.CDS
   Note: Evidence and GPR from Uniprot or BRENDA

3. 2-phospho-D-glycerate hydro-lyase (phosphoenolpyruvate-forming) (R00658), EC 4.2.1.11
   2-Phosphoglycerate <-> H2O, water + Phosphoenolpyruvate  (chloroplast)
   Genes: lcl_NC_033798.1_prot_XP_020265465.1_3820

4. D-Fructose-1,6-bisphosphate 1-phosphohydrolase (R00762), EC 3.1.3.11
   H2O, water + Fructose 1,6-bisphosphate -> Orthophosphate + 2 H+, proton + D-Fructose 6-phosphate  (chloroplast)
   Genes: lcl_NC_033800.1_prot_XP_020274185.1_75

5. (S)-malate:NAD+ oxidoreductase (R00342), EC 1.1.1.37
   Nicotinamide adenine dinucleotide + Malate <-> Nicotinamide adenine dinucleotide - reduced + Oxaloacetate + H+, proton  (chloroplast)
   Genes: LOC109819463 or LOC109832557 or lcl_NC_033796.1_prot_XP_020255488.1_23 or lcl_NC_033796.1_prot_XP_020255489.1_24 or lcl_NC_033801.1_prot_XP_020240792.1_2762

6. D-glyceraldehyde-3-phosphate:NAD+ oxidoreductase (phosphorylating) (R01061), EC 1.2.1.12, 1.2.1.59
   Nicotinamide adenine dinucleotide + Orthophosphate + Glyceraldehyde 3-phosphate <-> Nicotinamide adenine dinucleotide - reduced + H+, proton + 3-Phospho-D-glyceroyl phosphate  (chloroplast)
   Genes: LOC109821548 or lcl_NC_033799.1_prot_XP_020269837.1_207 or lcl_NC_033801.1_prot_XP_020243318.1_2765

7. D-fructose-1,6-bisphosphate D-glyceraldehyde-3-phosphate-lyase (glycerone-phosphate-forming) (R01068), EC 4.1.2.13
   Fructose 1,6-bisphosphate <-> 4 H+, proton + Dihydroxyacetone phosphate + Glyceraldehyde 3-phosphate  (chloroplast)
   Genes: LOC109823730 or LOC109829034 or LOC109830359 or lcl_NC_033794.1_prot_XP_020251673.1_3302 or lcl_NC_033795.1_prot_XP_020253196.1_1027 or lcl_NC_033799.1_prot_XP_020269693.1_987 or lcl_NC_033802.1_prot_XP_020245675.1_1168

8. D-glyceraldehyde-3-phosphate aldose-ketose-isomerase (R01015), EC 5.3.1.1
   Glyceraldehyde 3-phosphate <-> Dihydroxyacetone phosphate  (chloroplast)
   Genes: LOC109851488

9. ATP:3-phospho-D-glycerate 1-phosphotransferase (R01512), EC 2.7.2.3
   Adenosine 5-triphosphate + 3-Phosphoglycerate <-> Adenosine 5-diphosphate + 3-Phospho-D-glyceroyl phosphate  (chloroplast)
   Genes: LOC109833408 or lcl_NC_033796.1_prot_XP_020256647.1_1484 or lcl_NC_033796.1_prot_XP_020256648.1_1485 or lcl_NC_033800.1_prot_XP_020274886.1_4562

10. alpha-D-Glucose 6-phosphate ketol-isomerase (R02740), EC 5.3.1.9
   alpha-D-Glucose 6-phosphate <-> D-Fructose 6-phosphate  (chloroplast)
   Genes: LOC109832829 or lcl_NC_033796.1_prot_XP_020255859.1_494

Genes: lcl_NC_033794.1_prot_XP_020249789.1_2524, lcl_NC_033798.1_prot_XP_020264896.1_3163, lcl_NC_033798.1_prot_XP_020264897.1_3164, lcl_NC_033799.1_prot_XP_020269225.1_1574, LOC109819463, LOC109832557, lcl_NC_033796.1_prot_XP_020255488.1_23, lcl_NC_033796.1_prot_XP_020255489.1_24, lcl_NC_033801.1_prot_XP_020240792.1_2762, lcl_NC_033798.1_prot_XP_020265465.1_3820, lcl_NC_033800.1_prot_XP_020274185.1_75, LOC109851488, LOC109821548, lcl_NC_033799.1_prot_XP_020269837.1_207, lcl_NC_033801.1_prot_XP_020243318.1_2765, LOC109823730, LOC109829034, LOC109830359, lcl_NC_033794.1_prot_XP_020251673.1_3302, lcl_NC_033795.1_prot_XP_020253196.1_1027, lcl_NC_033799.1_prot_XP_020269693.1_987, lcl_NC_033802.1_prot_XP_020245675.1_1168, LOC109833408, lcl_NC_033796.1_prot_XP_020256647.1_1484, lcl_NC_033796.1_prot_XP_020256648.1_1485, lcl_NC_033800.1_prot_XP_020274886.1_4562, LOC109832829, lcl_NC_033796.1_prot_XP_020255859.1_494, GRMZM2G412611_T01.CDS